SRR22360833_bin.12 (ParkinsonLab/Chicken_microbiome): L-isoleucine degradation I
Organism: an organism or community that the file does not name
3 reactions and 1 gene.

reaction | equation | compartment | EC | gene rule | PMID
L-Leucine:2-oxoglutarate aminotransferase | 2-Oxoglutarate + L-Leucine <-> L-Glutamate + 4MOP | cytosol | 2.6.1.42 | k141_16828_1619_561 | -
L-Valine:2-oxoglutarate aminotransferase | 2-Oxoglutarate + L-Valine <-> L-Glutamate + 3-Methyl-2-oxobutanoate | cytosol | 2.6.1.42 | k141_16828_1619_561 | -
L-Isoleucine:2-oxoglutarate aminotransferase | 2-Oxoglutarate + L-Isoleucine <-> L-Glutamate + 3MOP | cytosol | 2.6.1.42 | k141_16828_1619_561 | -